One subsystem of GCA_002222615.2 (dienerlab/2026_strain_course), a genome-scale metabolic model of an organism or community that the file does not name: 3 reactions and 4 genes.

1. ATP phosphohydrolase (protein-secreting), EC 7.1.2.2
   H2O + ATP → H+ + ADP + Phosphate  (cytosol)
   Genes: CP022412_2_2487 or CP022412_2_2891 or CP022412_2_2881

2. xenobiotic-transporting ATPase, EC 7.6.2.2
   H2O [cytosol] + ATP [cytosol] + Puromycin [cytosol] → H+ [cytosol] + ADP [cytosol] + Phosphate [cytosol] + Puromycin [extracellular space]
   Genes: CP022412_2_887

3. Clavulanate-exporting ATPase, EC 7.6.2.2
   H2O [cytosol] + ATP [cytosol] + Clavulanate [cytosol] → H+ [cytosol] + ADP [cytosol] + Phosphate [cytosol] + Clavulanate [extracellular space]
   Genes: CP022412_2_887

Genes: CP022412_2_2487, CP022412_2_2891, CP022412_2_2881, CP022412_2_887

Subsystem: oleandomycin activation/inactivation